Cardiolipin Biosynthesis CL(20:4(5Z,8Z,11Z,14Z)/14:0/18:2(9Z,12Z)/22:6(4Z,7Z,10Z,13Z,16Z,19Z)) (SMP0672428)

Organism: Rattus norvegicus
Category: Metabolite Pathway / Metabolic

Description
Cardiolipin (CL) is an important component of the inner mitochondrial membrane where it constitutes about 20% of the total lipid composition. It is essential for the optimal function of numerous enzymes that are involved in mitochondrial energy metabolism (Wikipedia). Cardiolipin biosynthesis occurs mainly in the mitochondria, but there also exists an alternative synthesis route for CDP-diacylglycerol that takes place in the endoplasmic reticulum. This second route may supplement this pathway. All membrane-localized enzymes are coloured dark green in the image. First, dihydroxyacetone phosphate (or glycerone phosphate) from glycolysis is used by the cytosolic enzyme glycerol-3-phosphate dehydrogenase [NAD(+)] to synthesize sn-glycerol 3-phosphate. Second, the mitochondrial outer membrane enzyme glycerol-3-phosphate acyltransferase esterifies an acyl-group to the sn-1 position of sn-glycerol 3-phosphate to form 1-acyl-sn-glycerol 3-phosphate (lysophosphatidic acid or LPA). Third, the enzyme 1-acyl-sn-glycerol-3-phosphate acyltransferase converts LPA into phosphatidic acid (PA or 1,2-diacyl-sn-glycerol 3-phosphate) by esterifying an acyl-group to the sn-2 position of the glycerol backbone. PA is then transferred to the inner mitochondrial membrane to continue cardiolipin synthesis. Fourth, magnesium-dependent phosphatidate cytidylyltransferase catalyzes the conversion of PA into CDP-diacylglycerol. Fifth, CDP-diacylglycerol--glycerol-3-phosphate 3-phosphatidyltransferase synthesizes phosphatidylglycerophosphate (PGP). Sixth, phosphatidylglycerophosphatase and protein-tyrosine phosphatase dephosphorylates PGP to form phosphatidylglycerol (PG). Last, cardiolipin synthase catalyzes the synthesis of cardiolipin by transferring a phosphatidyl group from a second CDP-diacylglycerol to PG. It requires a divalent metal cation cofactor.

References
PMID 15057822, PMID 22673903, PMID 15489334, PMID 15632090